Pyruvate metabolism in Enterococcus faecium UAA947
Subsystem of AGORA2 Enterococcus faecium UAA947, a genome-scale metabolic model of Enterococcus faecium UAA947, version 2.01. It holds 18 reactions and 21 genes.

reaction | equation | compartment | EC | gene rule | PMID
acetaldehyde dehydrogenase (acetylating) | Acetaldehyde + CoA + NAD+ <-> Acetyl-CoA + H+ + NADH | cytosol | 1.2.1.10 | U9E_RS04705 | -
Acetyl-CoA:carbon-dioxide ligase (ADP-forming) | Acetyl-CoA + Carboxybiotin-carboxyl-carrier protein -> Holocarboxylase (biotin covalent bound to Lys residue of apoC) + Malonyl-CoA | cytosol | 6.4.1.2 | U9E_RS08615 and U9E_RS08620 | -
Pyruvate-flavodoxin oxidoreductase (EC 1.2.7.-) | Acetyl-CoA + CO2 + Reduced ferredoxin <-> CoA + Oxidized ferredoxin + H+ + Pyruvate | cytosol | 1.2.7.1 | U9E_RS09925 | -
D-Lactate Dehydrogenase | D-lactate + NAD+ <-> H+ + NADH + Pyruvate | cytosol | 1.1.1.28 | U9E_RS06690 or U9E_RS16375 | -
pyruvate formate lyase | CoA + Pyruvate -> Acetyl-CoA + Formate | cytosol | 2.3.1.54 | U9E_RS06850 or (U9E_RS07890 or U9E_RS06845) | -
phosphotransacetylase | Acetyl-CoA + phosphate <-> Acetyl phosphate + CoA | cytosol | 2.3.1.8 | U9E_RS11865 | -
acetate kinase | Acetate + ATP <-> Acetyl phosphate + ADP | cytosol | 2.7.2.1 | U9E_RS14735 | -
pyruvate oxidase | H+ + O2 + phosphate + Pyruvate -> Acetyl phosphate + CO2 + Hydrogen peroxide | cytosol | 1.2.3.3 | U9E_RS03790 | -
alcohol dehydrogenase (glycerol) | D-Glyceraldehyde + H+ + NADH <-> Glycerol + NAD+ | cytosol | 1.1.1.1 | U9E_RS13940 or U9E_RS04705 | -
Dihydroxyacetone phosphotransferase | glycerone + Phosphoenolpyruvate -> Dihydroxyacetone phosphate + Pyruvate | cytosol | 2.7.1.121 | U9E_RS13125 or U9E_RS13125 or U9E_RS13115 or U9E_RS13120 | -
Methylglyoxal Synthase | Dihydroxyacetone phosphate -> methylglyoxal + phosphate | cytosol | 4.2.3.3 | U9E_RS13805 | -
Lactoylglutathione Lyase | Reduced glutathione + methylglyoxal -> (R)-S-lactoylglutathionate(1-) | cytosol | 4.4.1.5 | U9E_RS15760 | -
Hydroxyacylglutathione Hydrolase | H2O + (R)-S-lactoylglutathionate(1-) -> Reduced glutathione + H+ + D-lactate | cytosol | 3.1.2.6 | U9E_RS06335 | -
D-Lactate dehydrogenase irreversible | 2 Ferricytochrome c + D-lactate -> 2 Ferrocytochrome C + 2 H+ + Pyruvate | cytosol | 1.1.2.4, 1.1.2.5 | U9E_RS06690 or U9E_RS16375 | -
D-lactate dehydrogenase | D-lactate + Ubiquinone-8 -> Pyruvate + Ubiquinol-8 | cytosol | 1.1.2.4 | U9E_RS06690 or U9E_RS16375 | -
L-Lactate dehydrogenase, irreversible | 2 Ferricytochrome c + L-lactate -> 2 Ferrocytochrome C + 2 H+ + Pyruvate | cytosol | - | U9E_RS05740 or U9E_RS04995 | -
L-Lactate dehydrogenase (ubiquinone) | L-lactate + Ubiquinone-8 -> Pyruvate + Ubiquinol-8 | cytosol | 1.1.2.3 | U9E_RS04995 or U9E_RS05740 | -
L-Lactate dehydrogenase (menaquinone) | L-lactate + Menaquinone 8 -> Menaquinol 8 + Pyruvate | cytosol | 1.1.2.3 | U9E_RS05740 or U9E_RS04995 | -